iDMisotopomer (dmccloskey/SBaaS): Membrane Lipid Metabolism
Organism: Escherichia coli str. K-12 substr. MG1655
3 reactions and 7 genes.

1. acetyl-CoA carboxylase (ACCOAC), EC 6.4.1.2
   ATP + Acetyl-CoA + Bicarbonate -> H+ + Malonyl-CoA + ADP + Phosphate  (cytoplasm)
   Genes: accA [b0185] and accD [b2316] and accB [b3255] and accC [b3256]

2. Malonyl-CoA-ACP transacylase (MCOATA), EC 2.3.1.-, 2.3.1.0, 2.3.1.39
   acyl carrier protein + Malonyl-CoA -> Malonyl-[acyl-carrier protein] + CoA  (cytoplasm)
   Genes: acpP [b1094] and fabD [b1092]

3. beta-ketoacyl-ACP synthase (2) (KAS15), EC 2.3.1.180
   Acetyl-CoA + Malonyl-[acyl-carrier protein] + H+ -> CO2 + CoA + Acetoacetyl-ACP  (cytoplasm)
   Genes: fabH [b1091]